Galactose metabolism in Limosilactobacillus reuteri
Subsystem of Lactobacillus reuteri strain 103b (Tjmoutinho/Lactobacillus), a genome-scale metabolic model of Limosilactobacillus reuteri. It holds 15 reactions and 10 genes.
The model file names no subsystems; reactions are grouped by the subsystem or pathway that their identifiers have in BiGG, VMH, KEGG or MetaCyc, so a group may be only a fragment of its pathway.

- UDP-glucose ⇌ UDP-galactose in the cytosol. UDPglucose 4-epimerase (EC 5.1.3.2), encoded by 1598_._347_._peg_._426.
- UDP-galactose ⇌ UDP-D-galacto-1,4-furanose in the cytosol. UDP-D-galactopyranose furanomutase (EC 5.4.99.9), encoded by 1598_._347_._peg_._1600.
- UTP + D-Galactose 1-phosphate ⇌ PPi + UDP-galactose in the cytosol. UTP:alpha-D-galactose-1-phosphate uridylyltransferase (EC 2.7.7.10), encoded by 1598_._347_._peg_._2083.
- 6-Phospho-D-galactose ⇌ D-Tagatose 6-phosphate in the cytosol. D-Galactose 6-phosphate ketol-isomerase (EC 5.3.1.26), encoded by 1598_._347_._peg_._1288.
- UTP + D-Tagatose 6-phosphate ⇌ UDP + H+ + D-Tagatose 1,6-biphosphate in the cytosol. UTP:D-Tagatose 6-phosphate 1-phosphotransferase (EC 2.7.1.11), encoded by 1598_._347_._peg_._121 or 1598_._347_._peg_._2280.
- CTP + D-Tagatose 6-phosphate ⇌ H+ + CDP + D-Tagatose 1,6-biphosphate in the cytosol. CTP:D-Tagatose 6-phosphate 1-phosphotransferase (EC 2.7.1.11), encoded by 1598_._347_._peg_._121 or 1598_._347_._peg_._2280.
- ATP + D-Tagatose 6-phosphate ⇌ ADP + H+ + D-Tagatose 1,6-biphosphate in the cytosol. ATP:D-tagatose-6-phosphate 1-phosphotransferase (EC 2.7.1.11, 2.7.1.144, 2.7.1.56), encoded by (1598_._347_._peg_._121 or 1598_._347_._peg_._2280) or 1598_._347_._peg_._2084.
- ITP + D-Tagatose 6-phosphate ⇌ H+ + IDP + D-Tagatose 1,6-biphosphate in the cytosol. ITP:D-Tagatose 6-phosphate 1-phosphotransferase (EC 2.7.1.11), encoded by 1598_._347_._peg_._121 or 1598_._347_._peg_._2280.
- H2O + Stachyose → Galactose + Melitose in the cytosol. a-galactosidase (stachyose) (EC 3.2.1.22), encoded by 1598_._347_._peg_._1553.
- H2O + Melibiose ⇌ D-Glucose + Galactose in the cytosol. melibiose galactohydrolase (EC 3.2.1.22), encoded by 1598_._347_._peg_._1553.
- ATP + Galactose ⇌ ADP + H+ + D-Galactose 1-phosphate in the cytosol. ATP:D-galactose 1-phosphotransferase (EC 2.7.1.6), encoded by 1598_._347_._peg_._2084.
- H2O + Melitose → Sucrose + Galactose in the cytosol. Raffinose galactohydrolase (EC 3.2.1.22), encoded by 1598_._347_._peg_._1553.
- H2O + Sucrose → D-Glucose + D-Fructose in the cytosol. sucrose glucohydrolase (EC 3.2.1.10, 3.2.1.20, 3.2.1.48), encoded by 1598_._347_._peg_._1720.
- 2-Dehydro-3-deoxy-D-galactonate 6-phosphate ⇌ Pyruvate + Glyceraldehyde3-phosphate in the cytosol. 2-dehydro-3-deoxy-D-galactonate-6-phosphate D-glyceraldehyde-3-phosphate-lyase (pyruvate-forming) (EC 4.1.2.21, 4.1.2.55), encoded by 1598_._347_._peg_._131.
- H2O + Manninotriose → Galactose + Melibiose in the cytosol. rxn03838 (EC 3.2.1.22), encoded by 1598_._347_._peg_._1553.